One subsystem of SRR9274770.asm1 (Gibbons-Lab/2021_microbiome_course_data), a genome-scale metabolic model of an organism or community that the file does not name: 16 reactions and 20 genes.
The model file names no subsystems; reactions are grouped by the subsystem or pathway that their identifiers have in BiGG, VMH, KEGG or MetaCyc, so a group may be only a fragment of its pathway.

- Acetate + ATP ⇌ Acetyl-adenylate + Diphosphate in the cytosol. AADb, encoded by k79_92_28.
- Acetyl-adenylate + CoA ⇌ Acetyl-CoA + AMP in the cytosol. AADa, encoded by k79_92_28.
- Acetaldehyde + CoA + NAD+ ⇌ Acetyl-CoA + H+ + NADH in the cytosol. Acetaldehyde dehydrogenase (acetylating) (EC 1.2.1.10), encoded by k79_277_95 or k79_92_41.
- Acetyl-CoA + Phosphate ⇌ Acetyl phosphate + CoA in the cytosol. Phosphotransacetylase (EC 2.3.1.8), encoded by k79_101_140 or k79_35_5.
- Acetate + ATP ⇌ Acetyl phosphate + ADP in the cytosol. Acetate kinase (EC 2.7.2.1, 2.7.2.15), encoded by k79_101_141 or k79_284_61.
- Acetate + Succinyl-CoA ⇌ Acetyl-CoA + Succinate in the cytosol. Succinyl-CoA:acetate CoA transferase (EC 2.8.3.18), encoded by k79_95_23.
- Acetate + ATP + CoA → Acetyl-CoA + AMP + Diphosphate in the cytosol. Acetyl-CoA synthetase (EC 6.2.1.1), encoded by k79_92_28.
- Acetol cytosol + H+ + NADPH → (S)-Propane-1,2-diol + NADP+ in the cytosol. Aldose reductase (acetol), encoded by k79_81_153.
- D-Lactate + NAD+ ⇌ H+ + NADH + Pyruvate in the cytosol. D-lactate dehydrogenase (EC 1.1.1.28), encoded by k79_257_19.
- CoA + Pyruvate → Acetyl-CoA + Formate in the cytosol. Pyruvate formate lyase (EC 2.3.1.54), encoded by k79_150_1 or k79_150_2 or (k79_150_1 and k79_150_2).
- CoA + Flavodoxin (oxidized) - obsolete + H+ + Pyruvate → Acetyl-CoA + CO2 + Flavodoxin (reduced) - obsolete in the cytosol. Pyruvate flavodoxin oxidoreductase (EC 1.2.7.-, 1.2.7.1), encoded by k79_251_40.
- ATP [cytosol] + H2O [cytosol] + Sodium [cytosol] → ADP [cytosol] + H+ [cytosol] + Sodium [extracellular space] + Phosphate [cytosol]. Sodium transport out via ABC system (EC 3.6.3.15, 3.6.3.7), encoded by k79_150_10 or (k79_72_54 and k79_72_55).
- H+ + Oxaloacetate → CO2 + Pyruvate in the cytosol. Oxaloacetate decarboxylase (EC 1.1.1.38, 1.1.1.40, 4.1.1.3), encoded by k79_277_111 or k79_35_5 or (k79_277_110 and k79_277_111).
- H+ [cytosol] + 2 Sodium [cytosol] + Oxaloacetate [cytosol] → CO2 [cytosol] + 2 Sodium [periplasm] + Pyruvate [cytosol]. Oxaloacetate decarboxylase sodium pump, encoded by k79_277_111 and k79_48_21.
- Acetaldehyde + H+ + NADH ⇌ Ethanol + NAD+ in the cytosol. Alcohol dehydrogenase  reverse rxn  acetaldehyde   ethanol (EC 1.1.1.1, 1.1.1.71), encoded by k79_234_66 or k79_92_41.
- Ethanol + NAD+ ⇌ Acetaldehyde + H+ + NADH in the cytosol. Alcohol dehydrogenase (ethanol) (EC 1.1.1.1, 1.1.1.71), encoded by k79_234_66 or k79_92_41.

Genes: k79_92_28, k79_277_95, k79_92_41, k79_101_141, k79_284_61, k79_234_66, k79_81_153, k79_257_19, k79_150_10, k79_72_54, k79_72_55, k79_277_111, k79_35_5, k79_277_110, k79_48_21, k79_150_1, k79_150_2, k79_251_40, k79_101_140, k79_95_23

Subsystem: Pyruvate metabolism